Folate Metabolism in an organism or community that the file does not name
Subsystem of NP_bin_49_pep (JianfengLiu1/Biohydrogen_GEMs_iMeta), a genome-scale metabolic model of an organism or community that the file does not name. It holds 8 reactions and 6 genes.
The model file names no subsystems; reactions are grouped by the subsystem or pathway that their identifiers have in BiGG, VMH, KEGG or MetaCyc, so a group may be only a fragment of its pathway.

1. Folate reductase (FOLR2), EC 1.5.1.3
   Folate + NADPH + H+ => 7,8-Dihydrofolate + NADP+  (cytosol)
   Genes: NP_bin_49_GM000737

2. Formimidoyltransferase cyclodeaminase reversible (FTCD), EC 4.3.1.4
   5-Formiminotetrahydrofolate + 2 H+ => 5,10-Methenyltetrahydrofolate + Ammonium  (cytosol)
   Genes: NP_bin_49_GM001154

3. Methenyltetrahydrofolate cyclohydrolase (MTHFC), EC 1.5.1.15, 3.5.4.9
   H2O + 5,10-Methenyltetrahydrofolate <=> 10-Formyltetrahydrofolate + H+  (cytosol)
   Genes: NP_bin_49_GM000128 or NP_bin_49_GM000926

4. Methylenetetrahydrofolate dehydrogenase (NADP) (MTHFD), EC 1.5.1.5
   5,10-Methylenetetrahydrofolate + NADP+ <=> 5,10-Methenyltetrahydrofolate + NADPH  (cytosol)
   Genes: NP_bin_49_GM000128

5. Tetrahydrofolate aminomethyltransferase (THFAT), EC 2.1.2.10
   H2O + 5,10-Methenyltetrahydrofolate => 5-Formyltetrahydrofolate + H+  (cytosol)
   Genes: NP_bin_49_GM000566

6. Aminomethyltransferase (FOMETRi), EC 2.1.2.10
   5-Formyltetrahydrofolate + H+ => H2O + 5,10-Methenyltetrahydrofolate  (cytosol)

7. Formate-tetrahydrofolate ligase (FTHFLi), EC 6.3.4.3
   ATP + Formate + 5,6,7,8-Tetrahydrofolate => 10-Formyltetrahydrofolate + ADP + Phosphate  (cytosol)
   Genes: NP_bin_49_GM000926

8. Glycine Cleavage System (GLYCL), EC 1.4.4.2, 1.8.1.4, 2.1.2.10
   Glycine + NAD+ + 5,6,7,8-Tetrahydrofolate => CO2 + 5,10-Methylenetetrahydrofolate + NADH + Ammonium  (cytosol)
   Genes: NP_bin_49_GM001178